Cardiolipin Biosynthesis CL(22:6(4Z,7Z,10Z,13Z,16Z,19Z)/18:2(9Z,12Z)/18:2(9Z,12Z)/18:1(11Z)) (SMP0072622, PW073638)

Organism: Mus musculus
Category: Metabolic

Steps:
1. NADH + Dihydroxyacetone phosphate + Hydrogen Ion => NAD + Glycerol 3-phosphate; enzyme: Glycerol-3-phosphate dehydrogenase [NAD(+)], cytoplasmic (Gpd1)
2. Docosahexaenoyl-CoA + Glycerol 3-phosphate => Coenzyme A + LPA(22:6(4Z,7Z,10Z,13Z,16Z,19Z)/0:0); enzyme: Glycerol-3-phosphate acyltransferase 1, mitochondrial (Gpam)
3. Linoleoyl-CoA + LPA(22:6(4Z,7Z,10Z,13Z,16Z,19Z)/0:0) => Coenzyme A + PA(22:6(4Z,7Z,10Z,13Z,16Z,19Z)/18:2(9Z,12Z)); enzyme: 1-acyl-sn-glycerol-3-phosphate acyltransferase epsilon (Agpat5)
4. Transport: PA(22:6(4Z,7Z,10Z,13Z,16Z,19Z)/18:2(9Z,12Z)) [Mitochondrial Outer Membrane] => PA(22:6(4Z,7Z,10Z,13Z,16Z,19Z)/18:2(9Z,12Z)) [Mitochondrial Inner Membrane]
5. Cytidine triphosphate + PA(22:6(4Z,7Z,10Z,13Z,16Z,19Z)/18:2(9Z,12Z)) => CDP-DG(22:6(4Z,7Z,10Z,13Z,16Z,19Z)/18:2(9Z,12Z)) + Pyrophosphate; enzyme: Phosphatidate cytidylyltransferase 2 (Cds2); EC 2.7.7.41
6. CDP-DG(22:6(4Z,7Z,10Z,13Z,16Z,19Z)/18:2(9Z,12Z)) + Glycerol 3-phosphate => Cytidine monophosphate + PGP(22:6(4Z,7Z,10Z,13Z,16Z,19Z)/18:2(9Z,12Z)); enzyme: CDP-diacylglycerol--glycerol-3-phosphate 3-phosphatidyltransferase, mitochondrial (Pgs1); EC 2.7.8.5
7. Water + PGP(22:6(4Z,7Z,10Z,13Z,16Z,19Z)/18:2(9Z,12Z)) => Phosphate + PG(22:6(4Z,7Z,10Z,13Z,16Z,19Z)/18:2(9Z,12Z)); enzyme: Phosphatidylglycerophosphatase and protein-tyrosine phosphatase 1 (Ptpmt1)
8. CDP-DG(18:2(9Z,12Z)/18:1(11Z)) + PG(22:6(4Z,7Z,10Z,13Z,16Z,19Z)/18:2(9Z,12Z)) => Cytidine monophosphate + CL(22:6(4Z,7Z,10Z,13Z,16Z,19Z)/18:2(9Z,12Z)/18:2(9Z,12Z)/18:1(11Z)); enzyme: Cardiolipin synthase (CMP-forming) (Crls1)

Linked pathways:
Glycolysis via Dihydroxyacetone phosphate

Proteins:
Glycerol-3-phosphate acyltransferase 1, mitochondrial (Gpam, Q61586); Phosphatidylglycerophosphatase and protein-tyrosine phosphatase 1 (Ptpmt1, Q66GT5); CDP-diacylglycerol--glycerol-3-phosphate 3-phosphatidyltransferase, mitochondrial (Pgs1, Q8BHF7); Phosphatidate cytidylyltransferase 2 (Cds2, Q99L43); 1-acyl-sn-glycerol-3-phosphate acyltransferase epsilon (Agpat5, Q9D1E8); Cardiolipin synthase (CMP-forming) (Crls1, Q80ZM8); Glycerol-3-phosphate dehydrogenase [NAD(+)], cytoplasmic (Gpd1, P13707)

Metabolites:
CDP-DG(18:2(9Z,12Z)/18:1(11Z)); CDP-DG(22:6(4Z,7Z,10Z,13Z,16Z,19Z)/18:2(9Z,12Z)); CL(22:6(4Z,7Z,10Z,13Z,16Z,19Z)/18:2(9Z,12Z)/18:2(9Z,12Z)/18:1(11Z)); Coenzyme A; Cytidine monophosphate; Cytidine triphosphate; Dihydroxyacetone phosphate; Docosahexaenoyl-CoA; Glycerol 3-phosphate; Hydrogen Ion; LPA(22:6(4Z,7Z,10Z,13Z,16Z,19Z)/0:0); Linoleoyl-CoA; NAD; NADH; PA(22:6(4Z,7Z,10Z,13Z,16Z,19Z)/18:2(9Z,12Z)); PG(22:6(4Z,7Z,10Z,13Z,16Z,19Z)/18:2(9Z,12Z)); PGP(22:6(4Z,7Z,10Z,13Z,16Z,19Z)/18:2(9Z,12Z)); Phosphate; Pyrophosphate; Water

Summary:
Cardiolipin (CL) is an important component of the inner mitochondrial membrane where it constitutes about 20% of the total lipid composition. It is essential for the optimal function of numerous enzymes that are involved in mitochondrial energy metabolism (Wikipedia). Cardiolipin biosynthesis occurs mainly in the mitochondria, but there also exists an alternative synthesis route for CDP-diacylglycerol that takes place in the endoplasmic reticulum. This second route may supplement this pathway. All membrane-localized enzymes are coloured dark green in the image. First, dihydroxyacetone phosphate (or glycerone phosphate) from glycolysis is used by the cytosolic enzyme glycerol-3-phosphate dehydrogenase [NAD(+)] to synthesize sn-glycerol 3-phosphate. Second, the mitochondrial outer membrane enzyme glycerol-3-phosphate acyltransferase esterifies an acyl-group to the sn-1 position of sn-glycerol 3-phosphate to form 1-acyl-sn-glycerol 3-phosphate (lysophosphatidic acid or LPA). Third, the enzyme 1-acyl-sn-glycerol-3-phosphate acyltransferase converts LPA into phosphatidic acid (PA or 1,2-diacyl-sn-glycerol 3-phosphate) by esterifying an acyl-group to the sn-2 position of the glycerol backbone. PA is then transferred to the inner mitochondrial membrane to continue cardiolipin synthesis. Fourth, magnesium-dependent phosphatidate cytidylyltransferase catalyzes the conversion of PA into CDP-diacylglycerol. Fifth, CDP-diacylglycerol--glycerol-3-phosphate 3-phosphatidyltransferase synthesizes phosphatidylglycerophosphate (PGP). Sixth, phosphatidylglycerophosphatase and protein-tyrosine phosphatase dephosphorylates PGP to form phosphatidylglycerol (PG). Last, cardiolipin synthase catalyzes the synthesis of cardiolipin by transferring a phosphatidyl group from a second CDP-diacylglycerol to PG. It requires a divalent metal cation cofactor.